Glycolysis / Gluconeogenesis in Eubacterium pyruvativorans i6
Subsystem of EMBL GEMs Eubacterium pyruvativorans i6, a genome-scale metabolic model of Eubacterium pyruvativorans i6. It holds 22 reactions and 27 genes.
The model file names no subsystems; reactions are grouped by the subsystem or pathway that their identifiers have in BiGG, VMH, KEGG or MetaCyc, so a group may be only a fragment of its pathway.

- Ethanol + NADP+ <=> Acetaldehyde + H+ + NADPH in the cytosol. Alcohol dehydrogenase (ethanol, NADP) (EC 1.1.1.1, 1.1.1.184, 1.1.1.2), encoded by BLQ24_RS03875 [WP_090162869_1].
- D-Glycerate 2-phosphate <=> H2O + Phosphoenolpyruvate in the cytosol. Enolase (EC 4.2.1.11), encoded by eno [WP_090162155_1].
- ADP + H+ + Phosphoenolpyruvate => ATP + Pyruvate in the cytosol. Pyruvate kinase (EC 2.7.1.40), encoded by pyk [WP_090163426_1].
- L-Lactate + NAD+ <=> H+ + NADH + Pyruvate in the cytosol. L-lactate dehydrogenase (EC 1.1.1.27), encoded by BLQ24_RS07910 [WP_090164430_1].
- CoA + NAD+ + Pyruvate => Acetyl-CoA + CO2 + NADH in the cytosol. Pyruvate dehydrogenase (EC 2.3.1.12), encoded by lpdA [WP_090163361_1] and BLQ24_RS05205 [WP_090163394_1] and BLQ24_RS07975 [WP_090164438_1] and BLQ24_RS07985 [WP_090164440_1].
- Beta D glucose 6 phosphate <=> D-Fructose 6-phosphate in the cytosol. Glucose 6 phosphate isomerase (EC 5.3.1.9), encoded by BLQ24_RS06045 [WP_090163707_1].
- D-Fructose 6-phosphate <=> Dihydroxyacetone + Glyceraldehyde 3-phosphate in the cytosol. Fructose 6-phosphate aldolase (EC 4.1.2), no gene assigned.
- D-Fructose 1,6-bisphosphate <=> Dihydroxyacetone phosphate + Glyceraldehyde 3-phosphate in the cytosol. Fructose-bisphosphate aldolase (EC 4.1.2.13), encoded by BLQ24_RS01475 [WP_090161930_1] or fba [WP_090164133_1].
- Dihydroxyacetone phosphate <=> Glyceraldehyde 3-phosphate in the cytosol. Triose-phosphate isomerase (EC 5.3.1.1), encoded by tpiA [WP_090161316_1].
- Glyceraldehyde 3-phosphate + NAD+ + Phosphate <=> 3-Phospho-D-glyceroyl phosphate + H+ + NADH in the cytosol. Glyceraldehyde-3-phosphate dehydrogenase (EC 1.2.1.59), encoded by gap [WP_090161311_1] or gap [WP_090164565_1].
- 3-Phospho-D-glycerate + ATP <=> 3-Phospho-D-glyceroyl phosphate + ADP in the cytosol. Phosphoglycerate kinase (EC 2.7.2.3), encoded by tpiA [WP_090161316_1].
- ATP + D-Fructose 6-phosphate => ADP + D-Fructose 1,6-bisphosphate + H+ in the cytosol. Phosphofructokinase (EC 2.7.1.11), encoded by BLQ24_RS04610 [WP_090163143_1].
- D-Fructose 1,6-bisphosphate + H2O => D-Fructose 6-phosphate + Phosphate in the cytosol. Fructose-bisphosphatase (EC 3.1.3.11), encoded by BLQ24_RS00940 [WP_090161737_1].
- D-Glucose 6-phosphate <=> D-Fructose 6-phosphate in the cytosol. Glucose-6-phosphate isomerase (EC 5.3.1.9), encoded by BLQ24_RS06045 [WP_090163707_1].
- NAD+ + Dihydrolipolprotein => H+ + NADH + Lipoylprotein in the cytosol. Glycine-cleavage complex (EC 1.8.1.4), encoded by lpdA [WP_090163361_1] or (lpdA [WP_090163361_1] and gcvH [WP_090163609_1] and gcvPA [WP_090163611_1] and gcvPB [WP_090163682_1]).
- ATP + D-Glucose => ADP + D-Glucose 6-phosphate + H+ in the cytosol. Hexokinase (D-glucose:ATP) (EC 2.7.1.2), encoded by BLQ24_RS04085 [WP_090162938_1].
- D-Glycerate 2-phosphate <=> 3-Phospho-D-glycerate in the cytosol. Phosphoglycerate mutase (EC 5.4.2.12), encoded by WP_090162043.1 or BLQ24_RS02300 [WP_090162257_1] or gpmI [WP_090163155_1].
- Glycogen => Branching glycogen in the cytosol. 1,4-alpha-glucan branching enzyme (glycogen -> bglycogen) (EC 2.4.1.18), encoded by glgB [WP_090163406_1].
- Branching glycogen + Phosphate => D-Glucose 1-phosphate in the cytosol. Glycogen phosphorylase (EC 2.4.1.1), encoded by BLQ24_RS05115 [WP_090163349_1].
- ATP + D-Glucose 1-phosphate + H+ => ADPglucose + Diphosphate in the cytosol. Glucose-1-phosphate adenylyltransferase (EC 2.7.7.27), encoded by WP_090163347.1 or WP_090163404.1.
- ADPglucose => ADP + Glycogen + H+ in the cytosol. Glycogen synthase (ADPGlc) (EC 2.4.1.21), encoded by WP_090163408.1.
- Glycogen + Phosphate => D-Glucose 1-phosphate in the cytosol. Glycogen phosphorylase, encoded by BLQ24_RS05115 [WP_090163349_1] or glgB [WP_090163406_1].